Cardiolipin Biosynthesis CL(16:0/18:1(11Z)/18:1(11Z)/20:1(13Z)) (PW012607)

Organism: Saccharomyces cerevisiae S288C
Source: YMDB

Reactions of these enzymes among the pathway's metabolites:
1. PA(16:0/18:1(11Z)) + Hydrogen Ion + Cytidine triphosphate => Pyrophosphate + CDP-DG(16:0/18:1(11Z)); enzyme: Phosphatidate cytidylyltransferase (CDS1), Phosphatidate cytidylyltransferase, mitochondrial (TAM41)
2. CDP-DG(16:0/18:1(11Z)) + Glycerol 3-phosphate => PGP(16:0/18:1(11Z)) + Hydrogen Ion + Cytidine monophosphate; enzyme: CDP-diacylglycerol--glycerol-3-phosphate 3-phosphatidyltransferase (PGS1)
3. PGP(16:0/18:1(11Z)) + Water => Phosphate + PG(16:0/18:1(11Z)); enzyme: Phosphatidylglycerophosphatase GEP4, mitochondrial (GEP4)
4. PG(16:0/18:1(11Z)) + CDP-DG(18:1(11Z)/20:1(13Z)) => Cytidine monophosphate + Hydrogen Ion + CL(16:0/18:1(11Z)/18:1(11Z)/20:1(13Z)); enzyme: Cardiolipin synthase (CRD1)
5. CL(16:0/18:1(11Z)/18:1(11Z)/20:1(13Z)) => 1-MLCL(0:0/16:0/16:0/16:0); enzyme: Cld1p (N1P9W4)
6. 2-MLCL(16:0/16:0/16:0/0:0) => CL(16:0/18:1(11Z)/18:1(11Z)/20:1(13Z)); enzyme: Taz1p (N1NWI7)

Proteins:
Probable 1-acyl-sn-glycerol-3-phosphate acyltransferase (SLC1, YDL052C, P33333); Glycerol-3-phosphate O-acyltransferase 1 (GPT1, YBL011W, P32784); Glycerol-3-phosphate O-acyltransferase 2 (GPT2, YKR067W, P36148); Lysophospholipid acyltransferase (ALE1, YOR175C, Q08548); CDP-diacylglycerol--glycerol-3-phosphate 3-phosphatidyltransferase (PGS1, YCL004W, P25578); Phosphatidate cytidylyltransferase (CDS1, YBR029C, P38221); Cardiolipin synthase (CRD1, YDL142C, Q07560); Lipase 5 (TGL5, YOR081C, Q12043); Lipase 4 (TGL4, YKR089C, P36165); Phosphatidylglycerophosphatase GEP4, mitochondrial (GEP4, YHR100C, P38812); Taz1p (N1NWI7); Cld1p (N1P9W4); Mitochondrial distribution and morphology protein 35 (MDM35, YKL053C-A, O60200); Mitochondrial distribution and morphology protein 10 (MDM10, YAL010C, P18409); Maintenance of mitochondrial morphology protein 1 (MMM1, YLL006W, P41800); Mitochondrial distribution and morphology protein 34 (MDM34, YGL219C, P53083); Phosphatidate cytidylyltransferase, mitochondrial (TAM41, YGR046W, P53230); Protein UPS1, mitochondrial (UPS1, YLR193C, Q05776); Lysophosphatidic acid:oleoyl-CoA acyltransferase 1 (LOA1, YPR139C, Q06508); Mitochondrial distribution and morphology protein 12 (MDM12, YOL009C, Q92328)

Metabolites:
Coenzyme A; Glycerol 3-phosphate; Pyrophosphate; LPA(16:0/0:0); Cytidine triphosphate; Palmityl-CoA; Dihydroxyacetone phosphate; Cytidine monophosphate; NADPH; NADP; hexadec-2-enoyl-CoA; palmitoyl-CoA; hydron; water; phosphate; PA(16:0/16:1(9Z)); CL(16:0/18:1(11Z)/18:1(11Z)/20:1(13Z)); 1-MLCL(0:0/16:0/16:0/16:0); 2-MLCL(16:0/16:0/16:0/0:0); CDP-DG(16:0/18:1(11Z)); CDP-DG(18:1(11Z)/20:1(13Z)); PA(16:0/18:1(11Z)); PGP(16:0/18:1(11Z)); PG(16:0/18:1(11Z)); Glycerone phosphate